One subsystem of AGORA2 Erysipelothrix rhusiopathiae str Fujisawa, a genome-scale metabolic model of Erysipelothrix rhusiopathiae str Fujisawa, version 2.01: 4 reactions and 2 genes.

1. Dimethylallyltranstransferase, EC 2.5.1.1
   Dimethylallyl diphosphate + Isopentenyl diphosphate → Geranyl diphosphate + Diphosphate  (cytosol)
   Genes: unknown genes and ERH_RS04485

2. Geranyltranstransferase, EC 2.5.1.10
   Geranyl diphosphate + Isopentenyl diphosphate → Farnesyl diphosphate + Diphosphate  (cytosol)
   Genes: ERH_RS04485 and unknown genes

3. Farnesyltranstransferase (Trans, Trans, Cis-Geranylgeranyl Diphosphate-Generating), EC 2.5.1.-
   Farnesyl diphosphate + Isopentenyl diphosphate → Diphosphate + trans,trans,cis-Geranylgeranyl diphosphate  (cytosol)
   Genes: ERH_RS03295

4. (R)-Mevalonate:NADP+ Oxidoreductase (Coa Acylating), EC 1.1.1.34
   CoA + (R)-mevalonate + 2 NADP+ ⇌ 2 H+ + Hydroxymethylglutaryl-CoA + 2 NADPH  (cytosol)

Genes: ERH_RS04485, ERH_RS03295

Subsystem: Cholesterol metabolism